# Styrene degradation - Leptolyngbya sp. 15MV
KEGG pathway lepv00643
Organism: Leptolyngbya sp. 15MV (Prokaryotes > Bacteria > Cyanobacteriota > Leptolyngbya)
Derived from the reference map by orthology, which does not show that the pathway is active here.
Only part of this genome's gene assignments is listed here.
Class: Metabolism > Xenobiotics biodegradation and metabolism

Reactions
  4-Fumarylacetoacetate => Fumarate + Acetoacetate. Acetoacetate + Fumarate <=> 4-Fumarylacetoacetate + H2O (R01364, EC 3.7.1.2). Catalysed by fumarylacetoacetase: fahA (J4558_10640).
  Acrylamide => Acrylic acid. Acrylic acid + Ammonia <=> Acrylamide + H2O (R05551, EC 3.5.1.4). Catalysed by amidase: J4558_23330.
  2-Phenylacetamide => Phenylacetic acid. 2-Phenylacetamide + H2O <=> Phenylacetic acid + Ammonia (R02540, EC 3.5.1.4). Catalysed by amidase: J4558_23330.
